One subsystem of Model Exported from COBRA Toolbox (emilpaulitz/PCM), a genome-scale metabolic model of an organism or community that the file does not name: 7 reactions and 12 genes.

reaction | equation | compartment | EC | gene rule | PMID
AICAR transformylase | 10-Formyltetrahydrofolate + 5-amino-1-(5-phospho-D-ribosyl)imidazole-4-carboxamide -> 5,6,7,8-Tetrahydrofolate + 5-Formamidoimidazole-4-carboxamide ribotide | chloroplast | 2.1.2.3 | LOC103641146 or LOC103645947 or lcl_NC_050097.1_prot_XP_008668894.1_761 or lcl_NC_050105.1_prot_NP_001340018.1_1137 or lcl_NC_050105.1_prot_XP_008662737.1_1136 or lcl_NC_050105.1_prot_XP_008662739.1_1138 or lcl_NC_050105.1_prot_XP_020401164.1_1139 | -
PRAM_GAR lygase | Adenosine 5-triphosphate + Glycine + 5-phospho-beta-D-ribosylaminium -> Adenosine 5-diphosphate + Orthophosphate + H+, proton + 5-phosphoribosylglycineamide | chloroplast | 6.3.4.13 | LOC100281518 or LOC100383422 | -
MTHF_nfgar formyltransferase | 10-Formyltetrahydrofolate + 5-phosphoribosylglycineamide -> H+, proton + 5,6,7,8-Tetrahydrofolate + 5-phosphoribosyl-formylglycinamide | chloroplast | 2.1.2.2 | LOC100272448 | -
FGAM_L-glutamate amido-ligase | H2O, water + Adenosine 5-triphosphate + Glutamine + 5-phosphoribosyl-formylglycinamide -> Adenosine 5-diphosphate + Orthophosphate + Glutamate + H+, proton + 5-phosphoribosyl-N-formyl glycineamidine | chloroplast | 6.3.5.3 | - | -
2-Formamido-5-phospo-ribosyl acetamide cyclo-ligase | Adenosine 5-triphosphate + 5-phosphoribosyl-N-formyl glycineamidine -> Adenosine 5-diphosphate + Orthophosphate + H+, proton + 5-Aminoimidazole ribonucleotide | chloroplast | 6.3.3.1 | - | -
PIMCAR carboxy-lyase | CO2, carbon dioxide + 5-Aminoimidazole ribonucleotide -> H+, proton + 5-amino-1-(5-phosphonato-D-ribosyl)imidazolium-4-carboxylate | chloroplast | 4.1.1.21 | LOC100501865 | -
SAICAR synthetase | Adenosine 5-triphosphate + Aspartate + 5-amino-1-(5-phosphonato-D-ribosyl)imidazolium-4-carboxylate -> Adenosine 5-diphosphate + Orthophosphate + 2 H+, proton + (2S)-2-[5-amino-1-(5-O-phosphonato-beta-D-ribosyl)imidazole-4-carboxamido]succinate | chloroplast | 6.3.2.6 | LOC100282707 | -

Subsystem: IMP synthesis